One subsystem of P2_B6 (Mvgnu/glyclact), a genome-scale metabolic model of an organism or community that the file does not name: 13 reactions and 10 genes.
The model file names no subsystems; reactions are grouped by the subsystem or pathway that their identifiers have in BiGG, VMH, KEGG or MetaCyc, so a group may be only a fragment of its pathway.

1. 3-HYDROXYBUTYRATE-DEHYDROGENASE-RXN, EC 1.1.1.30
   (R)-3-Hydroxybutanoate + Nicotinamide adenine dinucleotide ⇌ Acetoacetate + H+ + Nicotinamide adenine dinucleotide - reduced  (cytosol)
   Genes: PPNIJLAK_01344 or PPNIJLAK_02368
   Rhea 20521, 20522; KEGG R01361; MetaNetX MNXR96232

2. R R  butanediol dehydrogenase, EC 1.1.1.4
   R R 2 3 Butanediol + Nicotinamide adenine dinucleotide ⇌ R Acetoin + H+ + Nicotinamide adenine dinucleotide - reduced  (cytosol)
   Genes: PPNIJLAK_00882
   MetaNetX MNXR96327

3. Acetoin dehydrogenase, EC 1.1.1.303
   R Acetoin + Nicotinamide adenine dinucleotide → Diacetyl + H+ + Nicotinamide adenine dinucleotide - reduced  (cytosol)
   Genes: PPNIJLAK_00701 or PPNIJLAK_02410 or PPNIJLAK_02781
   Rhea 22900, 22901; KEGG R02855; MetaNetX MNXR95419

4. ACTD_1
   Diacetyl + Nicotinamide adenine dinucleotide - reduced + H+ → R Acetoin + Nicotinamide adenine dinucleotide  (cytosol)
   Genes: PPNIJLAK_02462

5. Acetoin dehydrogenase
   R Acetoin + Nicotinamide adenine dinucleotide phosphate → Diacetyl + H+ + Nicotinamide adenine dinucleotide phosphate - reduced  (cytosol)
   Genes: PPNIJLAK_00701 or PPNIJLAK_02410
   KEGG R02856; MetaNetX MNXR95421

6. SAOR
   Diacetyl + Nicotinamide adenine dinucleotide - reduced + H+ → S-acetoin + Nicotinamide adenine dinucleotide  (cytosol)
   Genes: PPNIJLAK_02462

7. ARSR
   R Acetoin ⇌ S-acetoin  (cytosol)

8. Butanol synthase, EC 1.1.1.-
   Butanal + H+ + Nicotinamide adenine dinucleotide - reduced ⇌ 1-Butanol + Nicotinamide adenine dinucleotide  (cytosol)
   Genes: PPNIJLAK_00166
   Rhea 33199, 33200; KEGG R03544; MetaNetX MNXR95728

9. Butanol synthase (NADPH), EC 1.1.1.-, 1.1.1.1, 1.1.1.188, 1.1.1.2, 1.1.1.21
   Butanal + H+ + Nicotinamide adenine dinucleotide phosphate - reduced → 1-Butanol + Nicotinamide adenine dinucleotide phosphate  (cytosol)
   KEGG R03545; MetaNetX MNXR95729

10. GCCL
   Glutaconyl-CoA → CO2 + Crotonyl-CoA  (cytosol)

11. VACOAI_2
   4 H+ + Vinylacetyl-CoA ⇌ Crotonyl-CoA  (cytosol)

12. HCO3 equilibration reaction, EC 4.2.1.1
   CO2 + H2O ⇌ H+ + Bicarbonate  (cytosol)
   Genes: PPNIJLAK_01549 (can also be spontaneous)
   Rhea 10748, 10749; KEGG R00132, R10092; MetaNetX MNXR100482

13. T2ECR
   Crotonoyl-CoA + H+ + Nicotinamide adenine dinucleotide phosphate - reduced → Butanoyl-CoA + Nicotinamide adenine dinucleotide phosphate  (cytosol)
   Genes: PPNIJLAK_02269

Genes: PPNIJLAK_00701, PPNIJLAK_02410, PPNIJLAK_02781, PPNIJLAK_02462, PPNIJLAK_01344, PPNIJLAK_02368, PPNIJLAK_00882, PPNIJLAK_00166, PPNIJLAK_01549, PPNIJLAK_02269

Subsystem: Butanoate metabolism